Glycolysis/gluconeogenesis in Collinsella sp 4 8 47FAA
Subsystem of AGORA2 Collinsella sp 4 8 47FAA, a genome-scale metabolic model of Collinsella sp 4 8 47FAA, version 2.01. It holds 29 reactions and 25 genes.

1. 6-phospho-beta-glucosidase, EC 3.2.1.86
   H2O + Salicin 6-phosphate -> 2-(Hydroxymethyl)phenol + D-Glucose 6-phosphate  (cytosol)
   Genes: HMPREF9463_RS04000

2. alpha-D-Glucose 6-phosphate ketol-isomerase, EC 5.3.1.9
   D-Glucose 6-phosphate <-> beta-D-glucose 6-phosphate  (cytosol)
   Genes: HMPREF9463_RS09625

3. beta-D-Glucose 6-phosphate ketol-isomerase, EC 5.3.1.9
   beta-D-glucose 6-phosphate <-> D-Fructose 6-phosphate  (cytosol)
   Genes: HMPREF9463_RS09625

4. Phosphofructokinase, EC 2.7.1.11
   ATP + D-Fructose 6-phosphate -> ADP + D-Fructose 1,6-bisphosphate + H+  (cytosol)
   Genes: HMPREF9463_RS05335

5. Fructose-Bisphosphate Aldolase, EC 4.1.2.13
   D-Fructose 1,6-bisphosphate <-> Dihydroxyacetone phosphate + Glyceraldehyde 3-phosphate  (cytosol)
   Genes: HMPREF9463_RS03310

6. Triose-Phosphate Isomerase, EC 5.3.1.1
   Dihydroxyacetone phosphate <-> Glyceraldehyde 3-phosphate  (cytosol)
   Genes: HMPREF9463_RS09870

7. Glyceraldehyde-3-Phosphate Dehydrogenase, EC 1.2.1.12, 1.2.1.59
   Glyceraldehyde 3-phosphate + NAD+ + phosphate <-> 3-Phospho-D-glyceroyl phosphate + H+ + NADH  (cytosol)
   Genes: HMPREF9463_RS09880

8. Acylphosphatase, EC 3.6.1.7
   3-Phospho-D-glyceroyl phosphate + H2O -> 3-Phospho-D-glycerate + H+ + phosphate  (cytosol)
   Genes: HMPREF9463_RS10565

9. Phosphoglycerate Kinase, EC 2.7.2.3
   3-Phospho-D-glycerate + ATP <-> 3-Phospho-D-glyceroyl phosphate + ADP  (cytosol)
   Genes: HMPREF9463_RS09875

10. Phosphoglycerate Mutase, EC 5.4.2.1, 5.4.2.11, 5.4.2.12
   D-Glycerate 2-phosphate <-> 3-Phospho-D-glycerate  (cytosol)
   Genes: HMPREF9463_RS09865

11. Fructose-Bisphosphatase, EC 3.1.3.11
   D-Fructose 1,6-bisphosphate + H2O -> D-Fructose 6-phosphate + phosphate  (cytosol)
   Genes: HMPREF9463_RS03785

12. Glucose-6-Phosphate Isomerase, EC 5.3.1.9
   D-Glucose 6-phosphate <-> D-Fructose 6-phosphate  (cytosol)
   Genes: HMPREF9463_RS09625

13. Salicin 6 phosphate glucohydrolase, EC 3.2.1.86
   H2O + Salicin 6-phosphate -> 2-(Hydroxymethyl)phenol + beta-D-glucose 6-phosphate  (cytosol)
   Genes: HMPREF9463_RS04000

14. Arbutin 6-phosphate glucohydrolase, EC 3.2.1.86
   Arbutin 6-phosphate + H2O -> D-Glucose 6-phosphate + Hydroquinone  (cytosol)
   Genes: HMPREF9463_RS04000

15. Arbutin 6-phosphate glucohydrolase, EC 3.2.1.86
   Arbutin 6-phosphate + H2O -> beta-D-glucose 6-phosphate + Hydroquinone  (cytosol)
   Genes: HMPREF9463_RS04000

16. alcohol dehydrogenase (ethanol), EC 1.1.1.1, 1.1.1.71
   Ethanol + NAD+ <-> Acetaldehyde + H+ + NADH  (cytosol)
   Genes: HMPREF9463_RS03075 or HMPREF9463_RS08470

17. Aldehyde Dehydrogenase (Acetaldehyde, NAD), EC 1.2.1.3, 1.2.1.5
   Acetaldehyde + H2O + NAD+ -> Acetate + 2 H+ + NADH  (cytosol)
   Genes: HMPREF9463_RS03165 or HMPREF9463_RS03080

18. 6-phospho-beta-glucosidase, EC 3.2.1.86
   6-Phospho-beta-D-glucosyl-(1,4)-D-glucose + H2O -> D-Glucose 6-phosphate + D-glucose  (cytosol)
   Genes: HMPREF9463_RS04000

19. aldose 1-epimerase (glucose), reversible, EC 5.1.3.3
   beta D-glucose <-> D-glucose  (cytosol)
   Genes: HMPREF9463_RS05615

20. Hexokinase (D-Glucose:ATP), EC 2.7.1.1, 2.7.1.2
   ATP + D-glucose -> ADP + D-Glucose 6-phosphate + H+  (cytosol)
   Genes: HMPREF9463_RS05815

21. Enolase, EC 4.2.1.11
   D-Glycerate 2-phosphate <-> H2O + Phosphoenolpyruvate  (cytosol)
   Genes: HMPREF9463_RS05980

22. Pyruvate Kinase, EC 2.7.1.40
   ADP + H+ + Phosphoenolpyruvate -> ATP + Pyruvate  (cytosol)
   Genes: HMPREF9463_RS01765

23. L-Lactate Dehydrogenase, EC 1.1.1.27
   L-lactate + NAD+ <-> H+ + NADH + Pyruvate  (cytosol)
   Genes: HMPREF9463_RS01655 or HMPREF9463_RS06360

24. Pyruvate,phosphate dikinase., EC 2.7.9.1
   ATP + phosphate + Pyruvate -> AMP + H+ + Phosphoenolpyruvate + Diphosphate  (cytosol)
   Genes: HMPREF9463_RS08565

25. fructose-1-phosphate kinase, EC 2.7.1.56
   ATP + D-Fructose 1-phosphate -> ADP + D-Fructose 1,6-bisphosphate + H+  (cytosol)
   Genes: unknown gene and (HMPREF9463_RS05635 or HMPREF9463_RS05535)

26. glucose-1-phosphate adenylyltransferase, EC 2.7.7.27
   ATP + D-Glucose 1-phosphate + H+ -> ADP alpha-D-glucoside(2-) + Diphosphate  (cytosol)
   Genes: HMPREF9463_RS07850 and HMPREF9463_RS07855

27. ATPD-glucose 6-phosphotransferase, EC 2.7.1.1
   ATP + beta D-glucose -> ADP + beta-D-glucose 6-phosphate + H+  (cytosol)
   Genes: HMPREF9463_RS05815

28. Phosphofructokinase, EC 2.7.1.11
   ATP + D-Tagatose 6-phosphate -> ADP + H+ + D-Tagatose 1,6-biphosphate  (cytosol)
   Genes: (unknown gene and (HMPREF9463_RS05535 or HMPREF9463_RS05635)) or HMPREF9463_RS05335

29. D-Glyceraldehyde:NAD+ Oxidoreductase Ec:1.2.1.3
   D-Glyceraldehyde + H2O + NAD+ <-> D-glycerate + 2 H+ + NADH  (cytosol)
   Genes: HMPREF9463_RS03080 or HMPREF9463_RS03165

Genes: HMPREF9463_RS04000, HMPREF9463_RS10565, HMPREF9463_RS03075, HMPREF9463_RS08470, HMPREF9463_RS03165, HMPREF9463_RS03080, HMPREF9463_RS05980, HMPREF9463_RS03310, HMPREF9463_RS03785, HMPREF9463_RS05635, HMPREF9463_RS05535, HMPREF9463_RS09625, HMPREF9463_RS05615, HMPREF9463_RS09880, HMPREF9463_RS07850, HMPREF9463_RS07855, HMPREF9463_RS05815, HMPREF9463_RS01655, HMPREF9463_RS06360, HMPREF9463_RS05335, HMPREF9463_RS09875, HMPREF9463_RS09865, HMPREF9463_RS08565, HMPREF9463_RS01765, HMPREF9463_RS09870